L2CBR_iJR904.glc.xml.l3fbc (SystemsBioinformatics/cbmpy), a genome-scale metabolic model of an organism or community that the file does not name: subsystems with one or two reactions
The model file names no subsystems; reactions are grouped by the subsystem or pathway that their identifiers have in BiGG, VMH, KEGG or MetaCyc, so a group may be only a fragment of its pathway.

Fructose and mannose metabolism
- H+ [extraorganism] + L-Rhamnose [extraorganism] → H+ [cytosol] + L-Rhamnose [cytosol]. L-rhamnose transport via proton symport, no gene assigned.

ORN transport
- ATP [cytosol] + H2O [cytosol] + Ornithine [extraorganism] → ADP [cytosol] + H+ [cytosol] + Ornithine [cytosol] + Phosphate [cytosol]. ornithine transport via ABC system (EC 3.6.3.21), no gene assigned.

ROS Detoxification
- 2 Hydrogen peroxide → 2 H2O + O2 in the cytosol. catalase (EC 1.11.1.21, 1.11.1.6), no gene assigned.
- 2 H+ + 2 Superoxide anion → Hydrogen peroxide + O2 in the cytosol. superoxide dismutase (EC 1.15.1.1), no gene assigned.

Thiamine metabolism
- ATP + Thiamin ⇌ ADP + H+ + Thiamin monophosphate in the cytosol. thiamine kinase, no gene assigned.

Purine metabolism
- Allantoin [extraorganism] + H+ [extraorganism] ⇌ Allantoin [cytosol] + H+ [cytosol]. allantoin transport in via proton symport, no gene assigned.

Purine catabolism
- Allantoate + H2O → (-)-Ureidoglycolate + Urea in the cytosol. Allantoate amidinohydrolase, no gene assigned.

FUM transport
- Fumarate [extraorganism] + Succinate [cytosol] ⇌ Fumarate [cytosol] + Succinate [extraorganism]. succinate:fumarate antiporter, no gene assigned.

Propanoate metabolism
- cis-2-Methylaconitate + H2O → methylisocitrate in the cytosol. _2-methylisocitrate dehydratase, no gene assigned.

Sulfite metabolism
- Hydrogen cyanide + Thiosulfate → H+ + Sulfite + Thiocyanate in the cytosol. Cyanide sulfurtransferase (EC 2.8.1.1), no gene assigned.

Secondary transporters
- 2-Dehydro-3-deoxy-D-gluconate [extraorganism] + H+ [extraorganism] ⇌ 2-Dehydro-3-deoxy-D-gluconate [cytosol] + H+ [cytosol]. _2-dehydro-3-deoxy-D-gluconate transport via proton symport, reversible, no gene assigned.

Energy Metabolism
- 2 H+ [cytosol] + H2 [cytosol] + Menaquinone 8 [cytosol] → 2 H+ [extraorganism] + Menaquinol 8 [cytosol]. Hydrogenase (menaquinone8: 2 protons), no gene assigned.

Peptidoglycan Metabolism
- Undecaprenyl-diphospho-N-acetylmuramoyl-(N-acetylglucosamine)-L-ala-D-glu-meso-2,6-diaminopimeloyl-D-ala-D-ala → H+ + Peptidoglycan subunit of Escherichia coli + Undecaprenyl diphosphate in the cytosol. Peptidoglycan subunit synthesis, no gene assigned.

Starch and sucrose metabolism
- H2O + Trehalose → 2 D-Glucose in the extraorganism. alpha,alpha-trehalase (EC 3.2.1.28), no gene assigned.

SUCC transport
- ATP [cytosol] + H2O [cytosol] + Succinate [extraorganism] → ADP [cytosol] + H+ [cytosol] + Phosphate [cytosol] + Succinate [cytosol]. Succinate transport via ABC system, no gene assigned.

Butanoate metabolism
- CO2 + H2O ⇌ H+ + Bicarbonate in the cytosol. HCO3 equilibration reaction (EC 4.2.1.1), no gene assigned.

Alternate Carbon
- trans-Aconitate + S-Adenosyl-L-methionine → E-3-carboxy-2-pentenedioate 6-methyl ester + S-Adenosyl-L-homocysteine in the cytosol. Trans-aconitate methyltransferase (EC 2.1.1.144), no gene assigned.

Phenylalanine metabolism
- H2O + O2 + Phenethylamine → Hydrogen peroxide + Ammonium + Phenylacetaldehyde in the cytosol. Phenethylamine oxidase (EC 1.4.3.21, 1.4.3.22, 1.4.3.4), no gene assigned.

Biomass and maintenance functions
- ATP + H2O → ADP + H+ + Phosphate in the cytosol. ATP maintenance requirement (EC 3.6.1.15, 3.6.1.3, 3.6.1.5), no gene assigned.

Galactose metabolism
- D-Glucose 1-phosphate + H+ + UTP ⇌ Diphosphate + UDPglucose in the cytosol. UTP-glucose-1-phosphate uridylyltransferase, no gene assigned.

Alternate Carbon and Nitrogen source, Amines and Polyamines Metabolism
- Betaine aldehyde + H2O + Nicotinamide adenine dinucleotide phosphate → Glycine betaine + 2 H+ + Nicotinamide adenine dinucleotide phosphate - reduced in the cytosol. betaine-aldehyde dehydrogenase (EC 1.2.1.8), no gene assigned.

Glycine, serine and threonine metabolism
- Betaine aldehyde + H2O + Nicotinamide adenine dinucleotide → Glycine betaine + 2 H+ + Nicotinamide adenine dinucleotide - reduced in the cytosol. betaine-aldehyde dehydrogenase (EC 1.2.1.8), no gene assigned.

Polyprenyl Metabolism
- 2-C-methyl-D-erythritol 2,4-cyclodiphosphate + H+ → 1-hydroxy-2-methyl-2-(E)-butenyl 4-diphosphate + H2O in the cytosol. _2C-methyl-D-erythritol 2,4 cyclodiphosphate dehydratase, no gene assigned.

Vitamin B6 metabolism
- O2 + Pyridoxine 5'-phosphate ⇌ Hydrogen peroxide + Pyridoxal 5'-phosphate in the cytosol. pyridoxine 5'-phosphate oxidase, no gene assigned.

PEP-dependent transporter
- Phosphoenolpyruvate [cytosol] + D-Sorbitol [extraorganism] → Pyruvate [cytosol] + D-Sorbitol 6-phosphate [cytosol]. D-sorbitol transport via PEP:Pyr PTS, no gene assigned.

ARG transport
- L-Arginine [extraorganism] + Ornithine [cytosol] ⇌ L-Arginine [cytosol] + Ornithine [extraorganism]. arginine/ornithine antiporter, no gene assigned.

Heme synthesis
- L-Glutamate 1-semialdehyde → 5-Amino-4-oxopentanoate in the cytosol. glutamate-1-semialdehyde aminotransferase, no gene assigned.

Methionine and cysteine metabolism
- S-Adenosyl-L-homocysteine + H2O ⇌ Adenosine + L-Homocysteine in the cytosol. adenosylhomocysteinase, no gene assigned.

Glyoxylate and dicarboxylate metabolism
- 2-Hydroxy-3-oxopropanoate + H+ + Nicotinamide adenine dinucleotide - reduced → (R)-Glycerate + Nicotinamide adenine dinucleotide in the cytosol. tartronate semialdehyde reductase, no gene assigned.

Oxidoreduction of electron transfer metabolites
- 4.5 H+ [cytosol] + Nicotinamide adenine dinucleotide - reduced [cytosol] + Ubiquinone-8 [cytosol] → 3.5 H+ [extraorganism] + Nicotinamide adenine dinucleotide [cytosol] + Ubiquinol-8 [cytosol]. NADH dehydrogenase (ubiquinone-8 & 3.5 protons) (EC 1.6.5.3), no gene assigned.

Purine synthesis
- 5-amino-1-(5-phospho-D-ribosyl)imidazole-4-carboxylate + L-Aspartate + ATP ⇌ (S)-2-[5-Amino-1-(5-phospho-D-ribosyl)imidazole-4-carboxamido]succinate + ADP + H+ + Phosphate in the cytosol. phosphoribosylaminoimidazolesuccinocarboxamide synthase, no gene assigned.

Ubiquinone and other terpenoid-quinone biosynthesis
- chorismate → Isochorismate in the cytosol. Isochorismate Synthase, no gene assigned.

Selenoamino acid metabolism
- ATP + H2O + Selenide → AMP + Phosphate + Selenophosphate in the cytosol. Selenophosphate synthase (EC 2.7.9.3), no gene assigned.